# De Novo Triacylglycerol Biosynthesis TG(20:5(5Z,8Z,11Z,14Z,17Z)/20:5(5Z,8Z,11Z,14Z,17Z)/22:5(7Z,10Z,13Z,16Z,19Z)) (SMP0068190, PW069200)

Organism: Mus musculus
Category: Metabolic

## Description
A triglyceride (TG, triacylglycerol, TAG, or triacylglyceride) is an ester derived from glycerol and three fatty acids. Triglycerides are the main constituents of body fat in humans and other animals, as well as vegetable fat. They are also present in the blood to enable the bidirectional transference of adipose fat and blood glucose from the liver, and are a major component of human skin oils (Wikipedia). De novo biosynthesis of triglycerides is also known as the phosphatidic acid pathway, and it is mainly associated with the liver and adipose tissue. All membrane-localized enzymes are coloured dark green in the image. First, dihydroxyacetone phosphate (or glycerone phosphate) from glycolysis is used by the cytosolic enzyme glycerol-3-phosphate dehydrogenase [NAD(+)] to synthesize sn-glycerol 3-phosphate. Second, the mitochondrial outer membrane enzyme glycerol-3-phosphate acyltransferase esterifies an acyl-group to the sn-1 position of sn-glycerol 3-phosphate to form 1-acyl-sn-glycerol 3-phosphate (lysophosphatidic acid or LPA). The next three steps are localized to the endoplasmic reticulum membrane. The enzyme 1-acyl-sn-glycerol-3-phosphate acyltransferase converts LPA into phosphatidic acid (1,2-diacyl-sn-glycerol 3-phosphate) by esterifying an acyl-group to the sn-2 position of the glycerol backbone. Next, magnesium-dependent phosphatidate phosphatase catalyzes the conversion of phosphatidic acid into diacylglycerol. Last, the enzyme diacylglycerol O-acyltransferase synthesizes triacylglycerol from diacylglycerol and a fatty acyl-CoA.

## Proteins
Diacylglycerol O-acyltransferase 1 (Dgat1, Q9Z2A7); Glycerol-3-phosphate acyltransferase 1, mitochondrial (Gpam, Q61586); Phosphatidate phosphatase LPIN1 (Lpin1, Q91ZP3); 1-acyl-sn-glycerol-3-phosphate acyltransferase beta (Agpat2, Q8K3K7); Glycerol-3-phosphate dehydrogenase [NAD(+)], cytoplasmic (Gpd1, P13707)

## Metabolites
Clupanodonoyl-CoA; Coenzyme A; DG(20:5(5Z,8Z,11Z,14Z,17Z)/20:5(5Z,8Z,11Z,14Z,17Z)/0:0); Dihydroxyacetone phosphate; Eicosapentaenoyl-CoA; Glycerol 3-phosphate; Hydrogen Ion; LPA(20:5(5Z,8Z,11Z,14Z,17Z)/0:0); NAD; NADH; PA(20:5(5Z,8Z,11Z,14Z,17Z)/20:5(5Z,8Z,11Z,14Z,17Z)); Phosphate; TG(20:5(5Z,8Z,11Z,14Z,17Z)/20:5(5Z,8Z,11Z,14Z,17Z)/22:5(7Z,10Z,13Z,16Z,19Z)); Water

## Reactions and transport
1. NADH + Dihydroxyacetone phosphate + Hydrogen Ion => NAD + Glycerol 3-phosphate; enzyme: Glycerol-3-phosphate dehydrogenase [NAD(+)], cytoplasmic (Gpd1)
2. Eicosapentaenoyl-CoA + Glycerol 3-phosphate => Coenzyme A + LPA(20:5(5Z,8Z,11Z,14Z,17Z)/0:0); enzyme: Glycerol-3-phosphate acyltransferase 1, mitochondrial (Gpam)
3. Transport: LPA(20:5(5Z,8Z,11Z,14Z,17Z)/0:0) [Mitochondrial Outer Membrane] => LPA(20:5(5Z,8Z,11Z,14Z,17Z)/0:0) [Endoplasmic Reticulum Membrane]
4. Eicosapentaenoyl-CoA + LPA(20:5(5Z,8Z,11Z,14Z,17Z)/0:0) => Coenzyme A + PA(20:5(5Z,8Z,11Z,14Z,17Z)/20:5(5Z,8Z,11Z,14Z,17Z)); enzyme: 1-acyl-sn-glycerol-3-phosphate acyltransferase beta (Agpat2)
5. Water + PA(20:5(5Z,8Z,11Z,14Z,17Z)/20:5(5Z,8Z,11Z,14Z,17Z)) => DG(20:5(5Z,8Z,11Z,14Z,17Z)/20:5(5Z,8Z,11Z,14Z,17Z)/0:0) + Phosphate; enzyme: Phosphatidate phosphatase LPIN1 (Lpin1)
6. Clupanodonoyl-CoA + DG(20:5(5Z,8Z,11Z,14Z,17Z)/20:5(5Z,8Z,11Z,14Z,17Z)/0:0) => Coenzyme A + TG(20:5(5Z,8Z,11Z,14Z,17Z)/20:5(5Z,8Z,11Z,14Z,17Z)/22:5(7Z,10Z,13Z,16Z,19Z)); enzyme: Diacylglycerol O-acyltransferase 1 (Dgat1)

## Linked pathways
Glycolysis via Dihydroxyacetone phosphate